One subsystem of output (mishakula-group/BioEMMA_article), a genome-scale metabolic model of an organism or community that the file does not name: 5 reactions and 2 genes.

reaction | equation | compartment | EC | gene rule | PMID
3-cis-Dodecenoyl-CoA delta3-cis-delta2-trans-isomerase | (3Z)-Dodecenoyl-CoA ⇌ H+ + (2E)-Dodecenoyl-CoA | cytosol | 5.3.3.8 | GJPNBCKF_01067 or GJPNBCKF_03124 | -
cis,cis-3,6-Dodecadienoyl-CoA delta3-cis-delta2-trans-isomerase | cis,cis-3,6-Dodecadienoyl-CoA ⇌ trans,cis-Lauro-2,6-dienoyl-CoA | cytosol | 5.3.3.8 | GJPNBCKF_01067 or GJPNBCKF_03124 | -
hexadecenoyl-coa cis-trans isomerization | Hexadecenoyl-CoA → H+ + (2E)-Hexadecenoyl-CoA | cytosol | 5.3.3.8 | GJPNBCKF_01067 or GJPNBCKF_03124 | -
Octadecenoyl-coa cis-trans isomerization | Octadecenoyl-CoA → (2E)-Octadecenoyl-CoA | cytosol | 5.3.3.8 | GJPNBCKF_01067 or GJPNBCKF_03124 | -
tetradecenoyl-coa cis-trans isomerization | Tetradecenoyl-CoA → H+ + (2E)-Tetradecenoyl-CoA | cytosol | 5.3.3.8 | GJPNBCKF_01067 or GJPNBCKF_03124 | -

Subsystem: fatty acid beta-oxidation III (unsaturated, odd number)